phaeogem Thalassiosira pseudonana: pyridoxal 5'-phosphate salvage II (plants)
Organism: Thalassiosira pseudonana
9 reactions and 7 genes.

reaction | equation | compartment | EC | gene rule | PMID
3.1.3.74-RXN: pyridoxal-5'-phosphate phosphohydrolase | pyridoxal 5'-phosphate + H2O → pyridoxal + phosphate | cytosol | - | THAPSDRAFT_7917 | -
PYRIDOXINE-4-DEHYDROGENASE-RXN: Pyridoxine:NADP+ 4-oxidoreductase | NADP+ + pyridoxine ⇌ H+ + NADPH + pyridoxal | cytosol | - | (THAPSDRAFT_30990) or (THAPSDRAFT_261284) or (THAPSDRAFT_30990 and THAPSDRAFT_16372) | -
PYRIDOXKIN-RXN: pyridoxal kinase-like protein | pyridoxal + ATP → pyridoxal 5'-phosphate + H+ + ADP | cytosol | - | THAPSDRAFT_260906 | -
PMPOXI-RXN: Pyridoxamine-5'-phosphate:oxygen oxidoreductase (deaminating) | dioxygen + H2O + pyridoxamine 5'-phosphate → pyridoxal 5'-phosphate + ammonium + hydrogen peroxide | cytosol | - | (THAPSDRAFT_6612) or (THAPSDRAFT_30178) | -
PNKIN-RXN: pyridoxal kinase-like protein | ATP + pyridoxine → H+ + ADP + pyridoxine 5'-phosphate | cytosol | - | THAPSDRAFT_260906 | -
PNPOXI-RXN: Pyridoxine 5-phosphate:oxygen oxidoreductase (deaminating) | dioxygen + pyridoxine 5'-phosphate → hydrogen peroxide + pyridoxal 5'-phosphate | cytosol | - | (THAPSDRAFT_30178) or (THAPSDRAFT_6612) | -
RXN-14181: pyridoxine-5'-phosphate phosphohydrolase | pyridoxine 5'-phosphate + H2O → pyridoxine + phosphate | cytosol | - | THAPSDRAFT_7917 | -
PYRAMKIN-RXN: pyridoxal kinase-like protein | ATP + pyridoxamine → H+ + ADP + pyridoxamine 5'-phosphate | cytosol | - | THAPSDRAFT_260906 | -
RXN-14046: pyridoxamine-5'-phosphate phosphohydrolase | H2O + pyridoxamine 5'-phosphate → pyridoxamine + phosphate | cytosol | - | THAPSDRAFT_7917 | -